A KEGG organism pathway
Organism: Neisseria gonorrhoeae FA 1090 (Prokaryotes > Bacteria > Betaproteobacteria > Neisseria)
Derived from the reference map by orthology, which does not show that the pathway is active here.

## Reaction sequence 1
1) Tetrahydrofolate <=> 5,10-Methylenetetrahydrofolate. 5,10-Methylenetetrahydrofolate + Glycine + H2O <=> Tetrahydrofolate + L-Serine (R00945, EC 2.1.2.1). Catalysed by glycine hydroxymethyltransferase: glyA (NGO_0866).
2) 5,10-Methylenetetrahydrofolate <=> 5,10-Methenyltetrahydrofolate. 5,10-Methylenetetrahydrofolate + NADP+ <=> 5,10-Methenyltetrahydrofolate + NADPH (R01220, EC 1.5.1.5). Catalysed by methylenetetrahydrofolate dehydrogenase (NADP+) / methenyltetrahydrofolate cyclohydrolase: NGO_1999.
3) 5,10-Methenyltetrahydrofolate <=> 10-Formyltetrahydrofolate. 5,10-Methenyltetrahydrofolate + H2O <=> 10-Formyltetrahydrofolate + H+ (R01655, EC 3.5.4.9). Catalysed by methylenetetrahydrofolate dehydrogenase (NADP+) / methenyltetrahydrofolate cyclohydrolase: NGO_1999.
4) 10-Formyltetrahydrofolate <=> Tetrahydrofolate. Tetrahydrofolate + Formate + ATP <=> ADP + Orthophosphate + 10-Formyltetrahydrofolate (R00943, EC 6.3.4.3). Catalysed by formate--tetrahydrofolate ligase: NGO_0062.

## Further reactions
  Tetrahydrofolate <=> 5,10-Methylenetetrahydrofolate. [Protein]-S8-aminomethyldihydrolipoyllysine + Tetrahydrofolate <=> Dihydrolipoylprotein + 5,10-Methylenetetrahydrofolate + Ammonia (R04125, EC 2.1.2.10). Catalysed by glycine cleavage system T protein (aminomethyltransferase): NGO_1406.
  5,10-Methylenetetrahydrofolate <=> Dihydrofolate. dUMP + 5,10-Methylenetetrahydrofolate <=> Dihydrofolate + dTMP (R02101, EC 2.1.1.45). Catalysed by thymidylate synthase: NGO_1357.
  Dihydrofolate <=> Tetrahydrofolate. Tetrahydrofolate + NAD+ <=> Dihydrofolate + NADH + H+ (R00936, EC 1.5.1.3). Catalysed by dihydrofolate reductase: NGO_1694.
  Dihydrofolate <=> Tetrahydrofolate. Tetrahydrofolate + NADP+ <=> Dihydrofolate + NADPH + H+ (R00939, EC 1.5.1.3). Catalysed by dihydrofolate reductase: NGO_1694.
  5,10-Methylenetetrahydrofolate => 5-Methyltetrahydrofolate. 5-Methyltetrahydrofolate + NAD+ <=> 5,10-Methylenetetrahydrofolate + NADH + H+ (R07168, EC 1.5.1.54). Catalysed by methylenetetrahydrofolate reductase (NADH): NGO_0929.
  5,10-Methenyltetrahydrofolate => Folinic acid. Folinic acid <=> 5,10-Methenyltetrahydrofolate + H2O (R02300, EC 2.1.2.10). Catalysed by glycine cleavage system T protein (aminomethyltransferase): NGO_1406.
  Folinic acid => 5,10-Methenyltetrahydrofolate. ATP + Folinic acid + H+ <=> ADP + Orthophosphate + 5,10-Methenyltetrahydrofolate (R02301, EC 6.3.3.2). Catalysed by 5-formyltetrahydrofolate cyclo-ligase: NGO_1977.
  5,10-Methenyltetrahydrofolate => Tetrahydrofolate. 5'-Phosphoribosylglycinamide + 5,10-Methenyltetrahydrofolate + H2O <=> 5'-Phosphoribosyl-N-formylglycinamide + Tetrahydrofolate (R04326, EC 2.1.2.2). Catalysed by phosphoribosylglycinamide formyltransferase 1: NGO_1224.
  10-Formyltetrahydrofolate => Tetrahydrofolate. L-Methionyl-tRNA + 10-Formyltetrahydrofolate <=> Tetrahydrofolate + N-Formylmethionyl-tRNA (R03940, EC 2.1.2.9). Catalysed by methionyl-tRNA formyltransferase: NGO_1870.
  10-Formyltetrahydrofolate <=> Tetrahydrofolate. 10-Formyltetrahydrofolate + 5'-Phosphoribosylglycinamide <=> Tetrahydrofolate + 5'-Phosphoribosyl-N-formylglycinamide (R04325, EC 2.1.2.2). Catalysed by phosphoribosylglycinamide formyltransferase 1: NGO_1224.
  10-Formyltetrahydrofolate <=> Tetrahydrofolate. 10-Formyltetrahydrofolate + 1-(5'-Phosphoribosyl)-5-amino-4-imidazolecarboxamide <=> Tetrahydrofolate + 1-(5'-Phosphoribosyl)-5-formamido-4-imidazolecarboxamide (R04560, EC 2.1.2.3). Catalysed by phosphoribosylaminoimidazolecarboxamide formyltransferase / IMP cyclohydrolase: purH (NGO_1466).
  Folate => Tetrahydrofolate. Tetrahydrofolate + 2 NAD+ <=> Folate + 2 NADH + 2 H+ (R00937, EC 1.5.1.3). Catalysed by dihydrofolate reductase: NGO_1694.
  Folate => Tetrahydrofolate. Tetrahydrofolate + 2 NADP+ <=> Folate + 2 NADPH + 2 H+ (R00940, EC 1.5.1.3). Catalysed by dihydrofolate reductase: NGO_1694.
  Folate <=> Dihydrofolate. Dihydrofolate + NAD+ <=> Folate + NADH + H+ (R02235, EC 1.5.1.3). Catalysed by dihydrofolate reductase: NGO_1694.
  Folate <=> Dihydrofolate. Dihydrofolate + NADP+ <=> Folate + NADPH + H+ (R02236, EC 1.5.1.3). Catalysed by dihydrofolate reductase: NGO_1694.

Name of this pathway: One carbon pool by folate - Neisseria gonorrhoeae FA 1090
KEGG pathway ngo00670
Class: Metabolism > Metabolism of cofactors and vitamins

## Modules complete in this genome
  Tetrahydrofolate biosynthesis, GTP => THF (M00126)
  C1-unit interconversion, prokaryotes (M00140)
  Glycine cleavage system (M00621)
